Folate metabolism in Yersinia pseudotuberculosis YPIII
Subsystem of AGORA 1.03 Yersinia pseudotuberculosis YPIII, a genome-scale metabolic model of Yersinia pseudotuberculosis YPIII. It holds 29 reactions and 21 genes.

1. 4-amino-4-deoxychorismate synthase, EC 2.6.1.85
   chorismate + L-glutamine -> 4-amino-4-deoxychorismate + L-glutamate(1-)  (cytosol)
   Genes: 502800.3.peg.2412 or 502800.3.peg.243

2. 4-aminobenzoate synthase, EC 4.1.3.38
   4-amino-4-deoxychorismate -> 4-Aminobenzoate + proton + pyruvate  (cytosol)
   Genes: 502800.3.peg.2412 or 502800.3.peg.243

3. dihydropteroate synthase
   2-Amino-4-hydroxy-6-hydroxymethyl-7,8-dihydropteridine + 4-Aminobenzoate -> Dihydropteroate + Water  (cytosol)
   Genes: g.1842.peg.3105

4. dihydrofolate synthase, EC 6.3.2.12, 6.3.2.17
   ATP + Dihydropteroate + L-glutamate(1-) -> ADP + 7,8-Dihydrofolate + proton + hydrogenphosphate  (cytosol)
   Genes: 502800.3.peg.1511

5. dihydrofolate reductase
   7,8-Dihydrofolate + Nicotinamide adenine dinucleotide phosphate <-> Folate + Nicotinamide adenine dinucleotide phosphate - reduced  (cytosol)
   Genes: g.1842.peg.3821

6. Dihydrofolate Reductase, EC 1.5.1.3
   7,8-Dihydrofolate + proton + Nicotinamide adenine dinucleotide phosphate - reduced <-> Nicotinamide adenine dinucleotide phosphate + 5,6,7,8-Tetrahydrofolate  (cytosol)
   Genes: 502800.3.peg.3531

7. Folylpolyglutamate Synthetase
   ATP + 4 L-glutamate(1-) + 5,6,7,8-Tetrahydrofolate -> pentaglutamyl folate (THF) + ADP + 3 Water + proton + hydrogenphosphate  (cytosol)
   Genes: 502800.3.peg.1511

8. TetrahydrofolateL-glutamate gamma-ligase (ADP-forming), EC 6.3.2.17
   ATP + L-glutamate(1-) + 5,6,7,8-Tetrahydrofolate -> ADP + proton + hydrogenphosphate + Tetrahydrofolyl-[Glu](2)  (cytosol)
   Genes: g.1842.peg.118 and g.1842.peg.118

9. Glutamate formiminotransferase (EC 2.1.2.5) @ Glutamate formyltransferase
   5-Formiminotetrahydrofolate + L-glutamate(1-) <-> N-Formimidoyl-L-glutamate + proton + 5,6,7,8-Tetrahydrofolate  (cytosol)
   Genes: g.1842.peg.2921

10. Glycine Cleavage System, EC 1.4.4.2, 1.8.1.4, 2.1.2.10
   Glycine + Nicotinamide adenine dinucleotide + 5,6,7,8-Tetrahydrofolate -> carbon dioxide + 5,10-Methylenetetrahydrofolate + Nicotinamide adenine dinucleotide - reduced + Ammonium  (cytosol)
   Genes: g.1842.peg.161

11. methylenetetrahydrofolate reductase NADPH2
   5-Methyltetrahydrofolate + Nicotinamide adenine dinucleotide phosphate <-> 2 proton + 5,10-Methylenetetrahydrofolate + Nicotinamide adenine dinucleotide phosphate - reduced  (cytosol)
   Genes: g.1842.peg.3116 or g.1842.peg.3585

12. Methylenetetrahydrofolate Dehydrogenase (NADP), EC 1.5.1.5
   5,10-Methylenetetrahydrofolate + Nicotinamide adenine dinucleotide phosphate <-> 5,10-Methenyltetrahydrofolate + Nicotinamide adenine dinucleotide phosphate - reduced  (cytosol)
   Genes: g.1842.peg.2678 and g.1842.peg.2678

13. aminomethyltransferase
   5-formyltetrahydrofolate(2-) + proton <-> Water + 5,10-Methenyltetrahydrofolate  (cytosol)
   Genes: g.1842.peg.161

14. Methenyltetrahydrofolate Cyclohydrolase, EC 1.5.1.15, 3.5.4.9
   Water + 5,10-Methenyltetrahydrofolate <-> 10-Formyltetrahydrofolate + proton  (cytosol)
   Genes: g.1842.peg.2678 and g.1842.peg.2678

15. Folylpolyglutamate Synthetase (10Fthf)
   10-Formyltetrahydrofolate + ATP + 4 L-glutamate(1-) -> 10-formyltetrahydrofolate-[Glu](5) + ADP + 3 Water + proton + hydrogenphosphate  (cytosol)
   Genes: g.1842.peg.118 and g.1842.peg.118

16. formyltetrahydrofolate deformylase, EC 3.5.1.10
   10-Formyltetrahydrofolate + Water -> Formate + proton + 5,6,7,8-Tetrahydrofolate  (cytosol)
   Genes: g.1842.peg.1734

17. 5-Methyltetrahydrofolate:NAD+ Oxidoreductase / Ec:1.5.1.20
   5-Methyltetrahydrofolate + Nicotinamide adenine dinucleotide <-> 2 proton + 5,10-Methylenetetrahydrofolate + Nicotinamide adenine dinucleotide - reduced  (cytosol)
   Genes: g.1842.peg.3116 or g.1842.peg.3585

18. dihydropteroate synthase, EC 2.5.1.15
   4-Aminobenzoate + 6-hydroxymethyl-dihydropterin pyrophosphate -> Dihydropteroate + Diphosphate  (cytosol)
   Genes: 502800.3.peg.3688

19. dihydropteroate synthase, EC 2.5.1.15
   2-Amino-4-hydroxy-6-hydroxymethyl-7,8-dihydropteridine diphosphate + 4-Aminobenzoate -> Dihydropteroate + Diphosphate  (cytosol)
   Genes: g.1842.peg.3105

20. alkaline phosphatase (Dihydroneopterin), EC 3.1.3.1
   7,8-dihydroneopterin 3-triphosphate(4-) + 3 Water -> Dihydroneopterin + 2 proton + 3 hydrogenphosphate  (cytosol)
   Genes: g.1842.peg.1140

21. dihydroneopterin aldolase
   Dihydroneopterin -> 2-Amino-4-hydroxy-6-hydroxymethyl-7,8-dihydropteridine + glycolaldehyde  (cytosol)
   Genes: g.1842.peg.4118

22. 2-amino-4-hydroxy-6-hydroxymethyldihydropteridine diphosphokinase
   2-Amino-4-hydroxy-6-hydroxymethyl-7,8-dihydropteridine + ATP -> 2-Amino-4-hydroxy-6-hydroxymethyl-7,8-dihydropteridine diphosphate + AMP + proton  (cytosol)
   Genes: g.1842.peg.3686

23. dihydroneopterin aldolase
   Dihydroneopterin -> 6-hydroxymethyl dihydropterin + glycolaldehyde  (cytosol)
   Genes: 502800.3.peg.628

24. 6-hydroxymethyl-dihydropterin pyrophosphokinase, EC 2.7.6.3
   6-hydroxymethyl dihydropterin + ATP -> 6-hydroxymethyl-dihydropterin pyrophosphate + AMP + proton  (cytosol)
   Genes: 502800.3.peg.3424

25. 5-Formethyltetrahydrofolate Cyclo-Ligase, EC 6.3.3.2
   5-formyltetrahydrofolate(2-) + ATP -> ADP + 5,10-Methenyltetrahydrofolate + hydrogenphosphate  (cytosol)
   Genes: g.1842.peg.4203

26. GTP 7, 8-8, 9-Dihydrolase, EC 3.5.4.16
   GTP + Water -> Formamidopyrimidine nucleoside triphosphate  (cytosol)
   Genes: g.1842.peg.1683

27. Formamidopyrimidine Nucleoside Triphosphate 7, 8-8, 9-Dihydrolase, EC 3.5.4.16
   Formamidopyrimidine nucleoside triphosphate + Water -> 2,5-Diaminopyrimidine nucleoside triphosphate + Formate + proton  (cytosol)
   Genes: g.1842.peg.1683

28. GTP 7, 8-8, 9-Dihydrolase, EC 3.5.4.16
   2,5-Diaminopyrimidine nucleoside triphosphate -> 2,5-Diamino-6-(5-triphosphoryl-3,4-trihydroxy-2-oxopentyl)- amino-4-oxopyrimidine  (cytosol)
   Genes: g.1842.peg.1683

29. 2-Amino-4-Hydroxy-6- (Erythro-1, 2, 3-Trihydroxypropyl) Dihydropteridine Triphosphate 7, 8-8, 9-Dihydrolase, EC 3.5.4.16
   7,8-dihydroneopterin 3-triphosphate(4-) + Water -> 2,5-Diamino-6-(5-triphosphoryl-3,4-trihydroxy-2-oxopentyl)- amino-4-oxopyrimidine  (cytosol)
   Genes: g.1842.peg.1683

Genes: 502800.3.peg.2412, 502800.3.peg.243, g.1842.peg.1140, g.1842.peg.3821, 502800.3.peg.3531, 502800.3.peg.1511, g.1842.peg.4118, 502800.3.peg.628, g.1842.peg.3105, 502800.3.peg.3688, g.1842.peg.161, g.1842.peg.118, g.1842.peg.4203, g.1842.peg.1734, g.1842.peg.2921, g.1842.peg.3686, 502800.3.peg.3424, g.1842.peg.3116, g.1842.peg.3585, g.1842.peg.2678, g.1842.peg.1683